A KEGG organism pathway
Organism: Helicobacter mastomyrinus (Prokaryotes > Bacteria > Campylobacterota > Helicobacter)
Derived from the reference map by orthology, which does not show that the pathway is active here.
Only part of this genome's gene assignments is listed here. (part 1 of 3)

## Reaction sequence 1 (genes listed for only part of it)
(1) Acetyl-[acyl-carrier protein] + Malonyl-[acyl-carrier protein] <=> Acetoacetyl-[acp]. Reaction R04355.
(2) Acetoacetyl-[acp] <=> (3R)-3-Hydroxybutanoyl-[acyl-carrier protein]. Reaction R04533.
(3) (3R)-3-Hydroxybutanoyl-[acyl-carrier protein] <=> But-2-enoyl-[acyl-carrier protein]. (3R)-3-Hydroxybutanoyl-[acyl-carrier protein] <=> But-2-enoyl-[acyl-carrier protein] + H2O (R04428, EC 4.2.1.59). Catalysed by 3-hydroxyacyl-[acyl-carrier-protein] dehydratase: fabZ (V3I05_05135).
(4) But-2-enoyl-[acyl-carrier protein] <=> Butyryl-[acp]. Butyryl-[acp] + NAD+ <=> But-2-enoyl-[acyl-carrier protein] + NADH + H+ (R04429, EC 1.3.1.9). Catalysed by enoyl-[acyl-carrier protein] reductase I: fabI (V3I05_05210). Alternatively: Butyryl-[acp] + NADP+ <=> But-2-enoyl-[acyl-carrier protein] + NADPH + H+ (R04430, EC 1.3.1.10). Catalysed by enoyl-[acyl-carrier protein] reductase I: fabI.
(5) Butyryl-[acp] + Malonyl-[acyl-carrier protein] <=> 3-Oxohexanoyl-[acp]. Reaction R04952.
(6) 3-Oxohexanoyl-[acp] <=> (3R)-3-Hydroxyhexanoyl-[acyl-carrier protein]. Reaction R04953.
(7) (3R)-3-Hydroxyhexanoyl-[acyl-carrier protein] <=> trans-Hex-2-enoyl-[acp]. (3R)-3-Hydroxyhexanoyl-[acyl-carrier protein] <=> trans-Hex-2-enoyl-[acp] + H2O (R04954, EC 4.2.1.59). Catalysed by 3-hydroxyacyl-[acyl-carrier-protein] dehydratase: fabZ.
(8) trans-Hex-2-enoyl-[acp] <=> Hexanoyl-[acp]. Hexanoyl-[acp] + NAD+ <=> trans-Hex-2-enoyl-[acp] + NADH + H+ (R04955, EC 1.3.1.9). Catalysed by enoyl-[acyl-carrier protein] reductase I: fabI. Alternatively: Hexanoyl-[acp] + NADP+ <=> trans-Hex-2-enoyl-[acp] + NADPH + H+ (R04956, EC 1.3.1.10). Catalysed by enoyl-[acyl-carrier protein] reductase I: fabI.
(9) Hexanoyl-[acp] + Malonyl-[acyl-carrier protein] <=> 3-Oxooctanoyl-[acp]. Reaction R04957.
(10) 3-Oxooctanoyl-[acp] <=> (3R)-3-Hydroxyoctanoyl-[acyl-carrier protein]. Reaction R04536.
(11) (3R)-3-Hydroxyoctanoyl-[acyl-carrier protein] <=> trans-Oct-2-enoyl-[acp]. (3R)-3-Hydroxyoctanoyl-[acyl-carrier protein] <=> trans-Oct-2-enoyl-[acp] + H2O (R04537, EC 4.2.1.59). Catalysed by 3-hydroxyacyl-[acyl-carrier-protein] dehydratase: fabZ.
(12) trans-Oct-2-enoyl-[acp] <=> Octanoyl-[acp]. Octanoyl-[acp] + NAD+ <=> trans-Oct-2-enoyl-[acp] + NADH + H+ (R04958, EC 1.3.1.9). Catalysed by enoyl-[acyl-carrier protein] reductase I: fabI. Alternatively: Octanoyl-[acp] + NADP+ <=> trans-Oct-2-enoyl-[acp] + NADPH + H+ (R04959, EC 1.3.1.10). Catalysed by enoyl-[acyl-carrier protein] reductase I: fabI.
(13) Octanoyl-[acp] + Malonyl-[acyl-carrier protein] <=> 3-Oxodecanoyl-[acp]. Reaction R04960.
(14) 3-Oxodecanoyl-[acp] <=> (3R)-3-Hydroxydecanoyl-[acyl-carrier protein]. Reaction R04534.
(15) (3R)-3-Hydroxydecanoyl-[acyl-carrier protein] <=> trans-Dec-2-enoyl-[acp]. (3R)-3-Hydroxydecanoyl-[acyl-carrier protein] <=> trans-Dec-2-enoyl-[acp] + H2O (R04535, EC 4.2.1.59). Catalysed by 3-hydroxyacyl-[acyl-carrier-protein] dehydratase: fabZ.
(16) trans-Dec-2-enoyl-[acp] <=> Decanoyl-[acp]. Decanoyl-[acp] + NAD+ <=> trans-Dec-2-enoyl-[acp] + NADH + H+ (R04961, EC 1.3.1.9). Catalysed by enoyl-[acyl-carrier protein] reductase I: fabI. Alternatively: Decanoyl-[acp] + NADP+ <=> trans-Dec-2-enoyl-[acp] + NADPH + H+ (R04962, EC 1.3.1.10). Catalysed by enoyl-[acyl-carrier protein] reductase I: fabI.
(17) Decanoyl-[acp] + Malonyl-[acyl-carrier protein] <=> 3-Oxododecanoyl-[acp]. Reaction R04963.
(18) 3-Oxododecanoyl-[acp] <=> (3R)-3-Hydroxydodecanoyl-[acyl-carrier protein]. Reaction R04964.
(19) (3R)-3-Hydroxydodecanoyl-[acyl-carrier protein] <=> trans-Dodec-2-enoyl-[acp]. (3R)-3-Hydroxydodecanoyl-[acyl-carrier protein] <=> trans-Dodec-2-enoyl-[acp] + H2O (R04965, EC 4.2.1.59). Catalysed by 3-hydroxyacyl-[acyl-carrier-protein] dehydratase: fabZ.
(20) trans-Dodec-2-enoyl-[acp] <=> Dodecanoyl-[acyl-carrier protein]. Dodecanoyl-[acyl-carrier protein] + NAD+ <=> trans-Dodec-2-enoyl-[acp] + NADH + H+ (R04724, EC 1.3.1.9). Catalysed by enoyl-[acyl-carrier protein] reductase I: fabI. Alternatively: Dodecanoyl-[acyl-carrier protein] + NADP+ <=> trans-Dodec-2-enoyl-[acp] + NADPH + H+ (R04725, EC 1.3.1.10). Catalysed by enoyl-[acyl-carrier protein] reductase I: fabI.
(21) Dodecanoyl-[acyl-carrier protein] + Malonyl-[acyl-carrier protein] <=> 3-Oxotetradecanoyl-[acp]. Reaction R04726.
(22) 3-Oxotetradecanoyl-[acp] <=> (3R)-3-Hydroxytetradecanoyl-[acyl-carrier protein]. Reaction R04566.
(23) (3R)-3-Hydroxytetradecanoyl-[acyl-carrier protein] <=> trans-Tetradec-2-enoyl-[acp]. (3R)-3-Hydroxytetradecanoyl-[acyl-carrier protein] <=> trans-Tetradec-2-enoyl-[acp] + H2O (R04568, EC 4.2.1.59). Catalysed by 3-hydroxyacyl-[acyl-carrier-protein] dehydratase: fabZ.
(24) trans-Tetradec-2-enoyl-[acp] <=> Tetradecanoyl-[acp]. Tetradecanoyl-[acp] + NAD+ <=> trans-Tetradec-2-enoyl-[acp] + NADH + H+ (R04966, EC 1.3.1.9). Catalysed by enoyl-[acyl-carrier protein] reductase I: fabI. Alternatively: Tetradecanoyl-[acp] + NADP+ <=> trans-Tetradec-2-enoyl-[acp] + NADPH + H+ (R04967, EC 1.3.1.10). Catalysed by enoyl-[acyl-carrier protein] reductase I: fabI.
(25) Tetradecanoyl-[acp] + Malonyl-[acyl-carrier protein] <=> 3-Oxohexadecanoyl-[acp]. Reaction R04968.
(26) 3-Oxohexadecanoyl-[acp] <=> (3R)-3-Hydroxypalmitoyl-[acyl-carrier protein]. Reaction R04543.
(27) (3R)-3-Hydroxypalmitoyl-[acyl-carrier protein] <=> trans-Hexadec-2-enoyl-[acp]. (3R)-3-Hydroxypalmitoyl-[acyl-carrier protein] <=> trans-Hexadec-2-enoyl-[acp] + H2O (R04544, EC 4.2.1.59). Catalysed by 3-hydroxyacyl-[acyl-carrier-protein] dehydratase: fabZ.
(28) trans-Hexadec-2-enoyl-[acp] <=> Hexadecanoyl-[acp]. Hexadecanoyl-[acp] + NAD+ <=> trans-Hexadec-2-enoyl-[acp] + NADH + H+ (R04969, EC 1.3.1.9). Catalysed by enoyl-[acyl-carrier protein] reductase I: fabI. Alternatively: Hexadecanoyl-[acp] + NADP+ <=> trans-Hexadec-2-enoyl-[acp] + NADPH + H+ (R04970, EC 1.3.1.10). Catalysed by enoyl-[acyl-carrier protein] reductase I: fabI.

## Reaction sequence 2 (genes listed for only part of it)
(1) Pyruvate <=> (S)-2-Acetolactate. (S)-2-Acetolactate + CO2 <=> 2 Pyruvate (R00226, EC 2.2.1.6). Catalysed by acetolactate synthase I/III small subunit: ilvN (V3I05_06080).
(2) (S)-2-Acetolactate <=> 3-Hydroxy-3-methyl-2-oxobutanoic acid (R05071, EC 1.1.1.86). Catalysed by ketol-acid reductoisomerase: ilvC (V3I05_05035).
(3) 3-Hydroxy-3-methyl-2-oxobutanoic acid => (R)-2,3-Dihydroxy-3-methylbutanoate. (R)-2,3-Dihydroxy-3-methylbutanoate + NADP+ <=> 3-Hydroxy-3-methyl-2-oxobutanoic acid + NADPH + H+ (R04440, EC 1.1.1.86). Catalysed by ketol-acid reductoisomerase: ilvC.
Alternative to steps 2-3: (S)-2-Acetolactate => (R)-2,3-Dihydroxy-3-methylbutanoate. (R)-2,3-Dihydroxy-3-methylbutanoate + NADP+ <=> (S)-2-Acetolactate + NADPH + H+ (R04439, EC 1.1.1.86). Catalysed by ketol-acid reductoisomerase: ilvC.
(4) (R)-2,3-Dihydroxy-3-methylbutanoate <=> 3-Methyl-2-oxobutanoic acid. (R)-2,3-Dihydroxy-3-methylbutanoate <=> 3-Methyl-2-oxobutanoic acid + H2O (R04441, EC 4.2.1.9). Catalysed by dihydroxy-acid dehydratase: ilvD (V3I05_03165).
(5) 3-Methyl-2-oxobutanoic acid <=> L-Valine. Reaction R01214.
(6) New starting compound: 2-Oxobutanoate <=> (S)-2-Aceto-2-hydroxybutanoate. Pyruvate + 2-Oxobutanoate <=> (S)-2-Aceto-2-hydroxybutanoate + CO2 (R08648, EC 2.2.1.6). Catalysed by acetolactate synthase I/III small subunit: ilvN.
(7) (S)-2-Aceto-2-hydroxybutanoate <=> (R)-3-Hydroxy-3-methyl-2-oxopentanoate (R05069, EC 1.1.1.86). Catalysed by ketol-acid reductoisomerase: ilvC.
(8) (R)-3-Hydroxy-3-methyl-2-oxopentanoate => (R)-2,3-Dihydroxy-3-methylpentanoate. (R)-2,3-Dihydroxy-3-methylpentanoate + NADP+ <=> (R)-3-Hydroxy-3-methyl-2-oxopentanoate + NADPH + H+ (R05068, EC 1.1.1.86). Catalysed by ketol-acid reductoisomerase: ilvC.
(9) (R)-2,3-Dihydroxy-3-methylpentanoate <=> (S)-3-Methyl-2-oxopentanoic acid. (R)-2,3-Dihydroxy-3-methylpentanoate <=> (S)-3-Methyl-2-oxopentanoic acid + H2O (R05070, EC 4.2.1.9). Catalysed by dihydroxy-acid dehydratase: ilvD.
(10) (S)-3-Methyl-2-oxopentanoic acid <=> L-Isoleucine. Reaction R02199.

## Reaction sequence 3 (genes listed for only part of it)
(1) L-Glutamate <=> L-Glutamyl-tRNA(Glu). tRNA(Glu) + L-Glutamate + ATP <=> L-Glutamyl-tRNA(Glu) + Diphosphate + AMP (R05578, EC 6.1.1.17). Catalysed by glutamyl-tRNA synthetase: gltX (V3I05_06345), gltX (V3I05_07645).
(2) L-Glutamyl-tRNA(Glu) <=> (S)-4-Amino-5-oxopentanoate. L-Glutamyl-tRNA(Glu) + NADPH + H+ <=> (S)-4-Amino-5-oxopentanoate + tRNA(Glu) + NADP+ (R04109, EC 1.2.1.70). Catalysed by glutamyl-tRNA reductase: hemA (V3I05_10535).
(3) (S)-4-Amino-5-oxopentanoate <=> 5-Aminolevulinate. Reaction R02272.
(4) 5-Aminolevulinate <=> Porphobilinogen. 2 5-Aminolevulinate <=> Porphobilinogen + 2 H2O (R00036, EC 4.2.1.24). Catalysed by porphobilinogen synthase: hemB (V3I05_02300).
(5) Porphobilinogen <=> Hydroxymethylbilane. 4 Porphobilinogen + H2O <=> Hydroxymethylbilane + 4 Ammonia (R00084, EC 2.5.1.61). Catalysed by hydroxymethylbilane synthase: hemC (V3I05_10545).
(6) Hydroxymethylbilane <=> Uroporphyrinogen III. Hydroxymethylbilane <=> Uroporphyrinogen III + H2O (R03165, EC 4.2.1.75). Catalysed by uroporphyrinogen-III synthase: V3I05_00570.
(7) Uroporphyrinogen III <=> Coproporphyrinogen III. Uroporphyrinogen III <=> Coproporphyrinogen III + 4 CO2 (R03197, EC 4.1.1.37). Catalysed by uroporphyrinogen decarboxylase: hemE (V3I05_00620).
(8) Coproporphyrinogen III <=> Protoporphyrinogen IX. Coproporphyrinogen III + 2 S-Adenosyl-L-methionine <=> Protoporphyrinogen IX + 2 CO2 + 2 L-Methionine + 2 5'-Deoxyadenosine (R06895, EC 1.3.98.3). Catalysed by oxygen-independent coproporphyrinogen III oxidase: hemN (V3I05_03770).
(9) Protoporphyrinogen IX <=> Protoporphyrin. Protoporphyrinogen IX + 3 Acceptor <=> Protoporphyrin + 3 Reduced acceptor (R12605, EC 1.3.99.-). Catalysed by protoporphyrinogen IX oxidase: hemJ (V3I05_10415).
(10) Protoporphyrin <=> Heme. Protoporphyrin + Fe2+ <=> Heme + 2 H+ (R00310, EC 4.98.1.1). Catalysed by protoporphyrin/coproporphyrin ferrochelatase: hemH (V3I05_04045).

## Reaction sequence 4 (genes listed for only part of it)
(1) 5-Phospho-alpha-D-ribose 1-diphosphate <=> 1-(5-Phospho-D-ribosyl)-ATP. 1-(5-Phospho-D-ribosyl)-ATP + Diphosphate <=> ATP + 5-Phospho-alpha-D-ribose 1-diphosphate (R01071, EC 2.4.2.17). Catalysed by ATP phosphoribosyltransferase: hisG (V3I05_02580).
(2) 1-(5-Phospho-D-ribosyl)-ATP <=> Phosphoribosyl-AMP. 1-(5-Phospho-D-ribosyl)-ATP + H2O <=> Phosphoribosyl-AMP + Diphosphate (R04035, EC 3.6.1.31). Catalysed by phosphoribosyl-AMP cyclohydrolase / phosphoribosyl-ATP pyrophosphohydrolase: hisIE (V3I05_01770).
(3) Phosphoribosyl-AMP <=> 5-(5-Phospho-D-ribosylaminoformimino)-1-(5-phosphoribosyl)-imidazole-4-carboxamide. Phosphoribosyl-AMP + H2O <=> 5-(5-Phospho-D-ribosylaminoformimino)-1-(5-phosphoribosyl)-imidazole-4-carboxamide (R04037, EC 3.5.4.19). Catalysed by phosphoribosyl-AMP cyclohydrolase / phosphoribosyl-ATP pyrophosphohydrolase: hisIE.
(4) 5-(5-Phospho-D-ribosylaminoformimino)-1-(5-phosphoribosyl)-imidazole-4-carboxamide <=> N-(5'-Phospho-D-1'-ribulosylformimino)-5-amino-1-(5''-phospho-D-ribosyl)-4-imidazolecarboxamide (R04640, EC 5.3.1.16). Catalysed by phosphoribosylformimino-5-aminoimidazole carboxamide ribotide isomerase: hisA (V3I05_06915).
(5) N-(5'-Phospho-D-1'-ribulosylformimino)-5-amino-1-(5''-phospho-D-ribosyl)-4-imidazolecarboxamide <=> D-erythro-1-(Imidazol-4-yl)glycerol 3-phosphate. N-(5'-Phospho-D-1'-ribulosylformimino)-5-amino-1-(5''-phospho-D-ribosyl)-4-imidazolecarboxamide + L-Glutamine <=> D-erythro-1-(Imidazol-4-yl)glycerol 3-phosphate + 1-(5'-Phosphoribosyl)-5-amino-4-imidazolecarboxamide + L-Glutamate (R04558, EC 4.3.2.10). Catalysed by imidazole glycerol-phosphate synthase subunit HisF: hisF (V3I05_05155); imidazole glycerol-phosphate synthase subunit HisH: hisH (V3I05_08585).
(6) D-erythro-1-(Imidazol-4-yl)glycerol 3-phosphate <=> 3-(Imidazol-4-yl)-2-oxopropyl phosphate. Reaction R03457.
(7) 3-(Imidazol-4-yl)-2-oxopropyl phosphate <=> L-Histidinol phosphate. L-Histidinol phosphate + 2-Oxoglutarate <=> 3-(Imidazol-4-yl)-2-oxopropyl phosphate + L-Glutamate (R03243, EC 2.6.1.9). Catalysed by histidinol-phosphate aminotransferase: hisC (V3I05_08175).
(8) L-Histidinol phosphate <=> L-Histidinol. Reaction R03013.
(9) L-Histidinol <=> L-Histidinal. L-Histidinol + NAD+ <=> L-Histidinal + NADH + H+ (R03012, EC 1.1.1.23). Catalysed by histidinol dehydrogenase: hisD (V3I05_10515).
(10) L-Histidinal <=> L-Histidine. L-Histidinal + H2O + NAD+ <=> L-Histidine + NADH + H+ (R01163, EC 1.1.1.23). Catalysed by histidinol dehydrogenase: hisD.

## Reaction sequence 5 (genes listed for only part of it)
(1) L-Aspartate <=> 4-Phospho-L-aspartate. ATP + L-Aspartate <=> ADP + 4-Phospho-L-aspartate (R00480, EC 2.7.2.4). Catalysed by aspartate kinase: V3I05_08105.
(2) 4-Phospho-L-aspartate <=> L-Aspartate 4-semialdehyde. Reaction R02291.
(3) L-Aspartate 4-semialdehyde <=> (2S,4S)-4-Hydroxy-2,3,4,5-tetrahydrodipicolinate. L-Aspartate 4-semialdehyde + Pyruvate <=> (2S,4S)-4-Hydroxy-2,3,4,5-tetrahydrodipicolinate + H2O (R10147, EC 4.3.3.7). Catalysed by 4-hydroxy-tetrahydrodipicolinate synthase: dapA (V3I05_02175).
(4) (2S,4S)-4-Hydroxy-2,3,4,5-tetrahydrodipicolinate <=> 2,3,4,5-Tetrahydrodipicolinate. 2,3,4,5-Tetrahydrodipicolinate + NAD+ + H2O <=> (2S,4S)-4-Hydroxy-2,3,4,5-tetrahydrodipicolinate + NADH + H+ (R04198, EC 1.17.1.8). Catalysed by 4-hydroxy-tetrahydrodipicolinate reductase: dapB (V3I05_08565). Alternatively: 2,3,4,5-Tetrahydrodipicolinate + NADP+ + H2O <=> (2S,4S)-4-Hydroxy-2,3,4,5-tetrahydrodipicolinate + NADPH + H+ (R04199, EC 1.17.1.8). Catalysed by 4-hydroxy-tetrahydrodipicolinate reductase: dapB.
(5) 2,3,4,5-Tetrahydrodipicolinate <=> N-Succinyl-2-L-amino-6-oxoheptanedioate. Reaction R04365.
(6) N-Succinyl-2-L-amino-6-oxoheptanedioate <=> N-Succinyl-LL-2,6-diaminoheptanedioate. Reaction R04475.
(7) N-Succinyl-LL-2,6-diaminoheptanedioate <=> LL-2,6-Diaminoheptanedioate. N-Succinyl-LL-2,6-diaminoheptanedioate + H2O <=> Succinate + LL-2,6-Diaminoheptanedioate (R02734, EC 3.5.1.18). Catalysed by succinyl-diaminopimelate desuccinylase: dapE (V3I05_00035), dapE (V3I05_10610).
(8) LL-2,6-Diaminoheptanedioate <=> meso-2,6-Diaminoheptanedioate (R02735, EC 5.1.1.7). Catalysed by diaminopimelate epimerase: dapF (V3I05_00755).
(9) meso-2,6-Diaminoheptanedioate <=> L-Lysine. meso-2,6-Diaminoheptanedioate <=> L-Lysine + CO2 (R00451, EC 4.1.1.20). Catalysed by diaminopimelate decarboxylase: lysA (V3I05_07090).

## Reaction sequence 6
(1) D-Fructose 6-phosphate <=> D-Glucosamine 6-phosphate. L-Glutamine + D-Fructose 6-phosphate <=> L-Glutamate + D-Glucosamine 6-phosphate (R00768, EC 2.6.1.16). Catalysed by glutamine---fructose-6-phosphate transaminase (isomerizing): glmS (V3I05_06095).
(2) D-Glucosamine 6-phosphate <=> alpha-D-Glucosamine 1-phosphate. alpha-D-Glucosamine 1-phosphate <=> D-Glucosamine 6-phosphate (R02060, EC 5.4.2.10). Catalysed by phosphoglucosamine mutase: glmM (V3I05_00190).
(3) alpha-D-Glucosamine 1-phosphate <=> N-Acetyl-alpha-D-glucosamine 1-phosphate. Acetyl-CoA + alpha-D-Glucosamine 1-phosphate <=> CoA + N-Acetyl-alpha-D-glucosamine 1-phosphate (R05332, EC 2.3.1.157). Catalysed by bifunctional UDP-N-acetylglucosamine pyrophosphorylase / glucosamine-1-phosphate N-acetyltransferase: glmU (V3I05_05990).
(4) N-Acetyl-alpha-D-glucosamine 1-phosphate <=> UDP-N-acetyl-alpha-D-glucosamine. UTP + N-Acetyl-alpha-D-glucosamine 1-phosphate <=> Diphosphate + UDP-N-acetyl-alpha-D-glucosamine (R00416, EC 2.7.7.23). Catalysed by bifunctional UDP-N-acetylglucosamine pyrophosphorylase / glucosamine-1-phosphate N-acetyltransferase: glmU.
(5) UDP-N-acetyl-alpha-D-glucosamine <=> UDP-N-acetyl-3-(1-carboxyvinyl)-D-glucosamine. Phosphoenolpyruvate + UDP-N-acetyl-alpha-D-glucosamine <=> UDP-N-acetyl-3-(1-carboxyvinyl)-D-glucosamine + Orthophosphate (R00660, EC 2.5.1.7). Catalysed by UDP-N-acetylglucosamine 1-carboxyvinyltransferase: murA (V3I05_07670).
(6) UDP-N-acetyl-3-(1-carboxyvinyl)-D-glucosamine <=> UDP-N-acetylmuramate. UDP-N-acetylmuramate + NAD+ <=> UDP-N-acetyl-3-(1-carboxyvinyl)-D-glucosamine + NADH + H+ (R03191, EC 1.3.1.98). Catalysed by UDP-N-acetylmuramate dehydrogenase: V3I05_08405. Alternatively: UDP-N-acetylmuramate + NADP+ <=> UDP-N-acetyl-3-(1-carboxyvinyl)-D-glucosamine + NADPH + H+ (R03192, EC 1.3.1.98). Catalysed by UDP-N-acetylmuramate dehydrogenase: V3I05_08405.

## Reaction sequence 7
(1) UMP <=> UDP. ATP + UMP <=> ADP + UDP (R00158, EC 2.7.4.22). Catalysed by uridylate kinase: pyrH (V3I05_06880).
(2) UDP <=> UTP. ATP + UDP <=> ADP + UTP (R00156, EC 2.7.4.6). Catalysed by nucleoside-diphosphate kinase: ndk (V3I05_03550).
(3) UTP <=> CTP. ATP + UTP + Ammonia <=> ADP + Orthophosphate + CTP (R00571, EC 6.3.4.2). Catalysed by CTP synthase: pyrG (V3I05_07040). Alternatively: ATP + UTP + L-Glutamine + H2O <=> ADP + Orthophosphate + CTP + L-Glutamate (R00573, EC 6.3.4.2). Catalysed by CTP synthase: pyrG.
(4) CTP <=> CDP. ATP + CDP <=> ADP + CTP (R00570, EC 2.7.4.6). Catalysed by nucleoside-diphosphate kinase: ndk.

## Reaction sequence 8 (genes listed for only part of it)
(1) UDP <=> dUDP. Reaction R02018.
(2) dUDP <=> dUTP. ATP + dUDP <=> ADP + dUTP (R02331, EC 2.7.4.6). Catalysed by nucleoside-diphosphate kinase: ndk.
(3) dUTP <=> dUMP. dUTP + H2O <=> dUMP + Diphosphate (R02100, EC 3.6.1.23). Catalysed by dUTP diphosphatase: dut (V3I05_02600).
(4) dUMP <=> dTMP. 5,10-Methylenetetrahydrofolate + dUMP + NADPH + H+ <=> Tetrahydrofolate + dTMP + NADP+ (R06613, EC 2.1.1.148). Catalysed by thymidylate synthase (FAD): thyX (V3I05_05355).
(5) dTMP <=> dTDP. ATP + dTMP <=> ADP + dTDP (R02094, EC 2.7.4.9). Catalysed by dTMP kinase: tmk (V3I05_09855).
(6) dTDP <=> dTTP. ATP + dTDP <=> ADP + dTTP (R02093, EC 2.7.4.6). Catalysed by nucleoside-diphosphate kinase: ndk.

## Reaction sequence 9 (genes listed for only part of it)
(1) Phosphoenolpyruvate + D-Erythrose 4-phosphate <=> 2-Dehydro-3-deoxy-D-arabino-heptonate 7-phosphate. Reaction R01826.
(2) 2-Dehydro-3-deoxy-D-arabino-heptonate 7-phosphate <=> 3-Dehydroquinate. 2-Dehydro-3-deoxy-D-arabino-heptonate 7-phosphate <=> 3-Dehydroquinate + Orthophosphate (R03083, EC 4.2.3.4). Catalysed by 3-dehydroquinate synthase: aroB (V3I05_03585).
(3) 3-Dehydroquinate <=> 3-Dehydroshikimate. 3-Dehydroquinate <=> 3-Dehydroshikimate + H2O (R03084, EC 4.2.1.10). Catalysed by 3-dehydroquinate dehydratase II: aroQ (V3I05_06240).
(4) 3-Dehydroshikimate <=> Shikimate. Reaction R02413.
(5) Shikimate <=> Shikimate 3-phosphate. Reaction R02412.
(6) Shikimate 3-phosphate <=> 5-O-(1-Carboxyvinyl)-3-phosphoshikimate. Phosphoenolpyruvate + Shikimate 3-phosphate <=> Orthophosphate + 5-O-(1-Carboxyvinyl)-3-phosphoshikimate (R03460, EC 2.5.1.19). Catalysed by 3-phosphoshikimate 1-carboxyvinyltransferase: aroA (V3I05_02050).
(7) 5-O-(1-Carboxyvinyl)-3-phosphoshikimate <=> Chorismate. 5-O-(1-Carboxyvinyl)-3-phosphoshikimate <=> Chorismate + Orthophosphate (R01714, EC 4.2.3.5). Catalysed by chorismate synthase: aroC (V3I05_05955).

## Reaction sequence 10 (genes listed for only part of it)
(1) Sedoheptulose 7-phosphate <=> D-glycero-beta-D-manno-Heptose 7-phosphate (R05645, EC 5.3.1.28). Catalysed by D-sedoheptulose 7-phosphate isomerase: gmhA (V3I05_01910).
(2) D-glycero-beta-D-manno-Heptose 7-phosphate <=> D-glycero-beta-D-manno-Heptose 1,7-bisphosphate. ATP + D-glycero-beta-D-manno-Heptose 7-phosphate <=> ADP + D-glycero-beta-D-manno-Heptose 1,7-bisphosphate (R05646, EC 2.7.1.167). Catalysed by D-beta-D-heptose 7-phosphate kinase / D-beta-D-heptose 1-phosphate adenosyltransferase: rfaE1 (V3I05_01915).
(3) D-glycero-beta-D-manno-Heptose 1,7-bisphosphate <=> D-glycero-beta-D-manno-Heptose 1-phosphate. Reaction R05647.
(4) D-glycero-beta-D-manno-Heptose 1-phosphate <=> ADP-D-glycero-beta-D-manno-heptose. ATP + D-glycero-beta-D-manno-Heptose 1-phosphate <=> Diphosphate + ADP-D-glycero-beta-D-manno-heptose (R05644, EC 2.7.7.70). Catalysed by D-beta-D-heptose 7-phosphate kinase / D-beta-D-heptose 1-phosphate adenosyltransferase: rfaE1.
(5) ADP-D-glycero-beta-D-manno-heptose <=> ADP-L-glycero-beta-D-manno-heptose (R05176, EC 5.1.3.20). Catalysed by ADP-L-glycero-D-manno-heptose 6-epimerase: rfaD (V3I05_01920).

## Reaction sequence 11 (genes listed for only part of it)
(1) Oxaloacetate + Acetyl-CoA <=> Citrate. Citrate + CoA <=> Acetyl-CoA + H2O + Oxaloacetate (R00351, EC 2.3.3.1, 2.3.3.5). Catalysed by citrate synthase: V3I05_02250; 2-methylcitrate synthase: prpC (V3I05_09300).
(2) Citrate <=> Isocitrate. Citrate <=> cis-Aconitate + H2O (R01325, EC 4.2.1.3). Catalysed by aconitate hydratase 2 / 2-methylisocitrate dehydratase: acnB (V3I05_00565). Then: Isocitrate <=> cis-Aconitate + H2O (R01900, EC 4.2.1.3). Catalysed by aconitate hydratase 2 / 2-methylisocitrate dehydratase: acnB. Alternatively: Citrate <=> Isocitrate (R01324, EC 4.2.1.3). Catalysed by aconitate hydratase 2 / 2-methylisocitrate dehydratase: acnB.
(3) Isocitrate <=> 2-Oxoglutarate. Reaction R01899 then R00268 or R00267 or R00709.

## Reaction sequence 12 (genes listed for only part of it)
(1) D-Fructose 6-phosphate + D-Glyceraldehyde 3-phosphate <=> D-Erythrose 4-phosphate + D-Xylulose 5-phosphate (R01067, EC 2.2.1.1). Catalysed by transketolase: tkt (V3I05_01320).
(2) D-Erythrose 4-phosphate + D-Fructose 6-phosphate <=> Sedoheptulose 7-phosphate + D-Glyceraldehyde 3-phosphate. Reaction R08575.
(3) Sedoheptulose 7-phosphate + D-Glyceraldehyde 3-phosphate <=> D-Ribose 5-phosphate + D-Xylulose 5-phosphate (R01641, EC 2.2.1.1). Catalysed by transketolase: tkt.
(4) D-Xylulose 5-phosphate <=> D-Ribulose 5-phosphate. D-Ribulose 5-phosphate <=> D-Xylulose 5-phosphate (R01529, EC 5.1.3.1). Catalysed by ribulose-phosphate 3-epimerase: rpe (V3I05_07020).
(5) D-Ribulose 5-phosphate <=> D-Ribose 5-phosphate. D-Ribose 5-phosphate <=> D-Ribulose 5-phosphate (R01056, EC 5.3.1.6). Catalysed by ribose 5-phosphate isomerase B: rpiB (V3I05_09075).

## Reaction sequence 13 (genes listed for only part of it)
(1) Pimeloyl-[acyl-carrier protein] <=> 8-Amino-7-oxononanoate. Pimeloyl-[acyl-carrier protein] + L-Alanine <=> 8-Amino-7-oxononanoate + Acyl-carrier protein + CO2 (R10124, EC 2.3.1.47). Catalysed by 8-amino-7-oxononanoate synthase: V3I05_03985.
(2) New starting compound: Pimeloyl-CoA <=> 8-Amino-7-oxononanoate. Pimeloyl-CoA + L-Alanine <=> 8-Amino-7-oxononanoate + CoA + CO2 (R03210, EC 2.3.1.47). Catalysed by 8-amino-7-oxononanoate synthase: V3I05_03985.
(3) 8-Amino-7-oxononanoate <=> 7,8-Diaminononanoate. Reaction R03231.
(4) 7,8-Diaminononanoate <=> Dethiobiotin. ATP + 7,8-Diaminononanoate + CO2 <=> ADP + Orthophosphate + Dethiobiotin (R03182, EC 6.3.3.3). Catalysed by dethiobiotin synthetase: bioD (V3I05_04315).
(5) Dethiobiotin <=> Biotin. Reaction R01078.

## Reaction sequence 14
(1) Nitrate <=> Nitrite. Nitrite + Acceptor + H2O <=> Nitrate + Reduced acceptor (R00798, EC 1.7.99.-). Catalysed by nitrate reductase (cytochrome): napA (V3I05_01980). Alternatively: 2 Ferrocytochrome + Nitrate <=> 2 Ferricytochrome + Nitrite + H2O (R03071, EC 1.9.6.1). Catalysed by nitrate reductase (cytochrome): napA.
(2) Nitrite <=> Ammonia. Ammonia + 2 H2O + 6 Ferricytochrome c <=> Nitrite + 6 Ferrocytochrome c + 6 H+ (R05712, EC 1.7.2.2). Catalysed by cytochrome c nitrite reductase small subunit: nrfH (V3I05_01685).

## Reaction sequence 15 (genes listed for only part of it)
(1) IMP <=> N6-(1,2-Dicarboxyethyl)-AMP. Reaction R01135.
(2) N6-(1,2-Dicarboxyethyl)-AMP <=> AMP. N6-(1,2-Dicarboxyethyl)-AMP <=> Fumarate + AMP (R01083, EC 4.3.2.2). Catalysed by adenylosuccinate lyase: purB (V3I05_02285).
(3) AMP => ADP. Reaction R00127 or R00333.
(4) ADP <=> ATP. ATP + NDP <=> ADP + Nucleoside triphosphate (R00331, EC 2.7.4.6). Catalysed by nucleoside-diphosphate kinase: ndk.

## Reaction sequence 16 (genes listed for only part of it)
(1) D-Ribulose 5-phosphate <=> D-Arabinose 5-phosphate. Reaction R01530.
(2) D-Arabinose 5-phosphate <=> 3-Deoxy-D-manno-octulosonate 8-phosphate. 3-Deoxy-D-manno-octulosonate 8-phosphate + Orthophosphate <=> Phosphoenolpyruvate + D-Arabinose 5-phosphate + H2O (R03254, EC 2.5.1.55). Catalysed by 2-dehydro-3-deoxyphosphooctonate aldolase (KDO 8-P synthase): kdsA (V3I05_09125).
(3) 3-Deoxy-D-manno-octulosonate 8-phosphate <=> 3-Deoxy-D-manno-octulosonate. Reaction R03350.
(4) 3-Deoxy-D-manno-octulosonate <=> CMP-3-deoxy-D-manno-octulosonate. CTP + 3-Deoxy-D-manno-octulosonate <=> Diphosphate + CMP-3-deoxy-D-manno-octulosonate (R03351, EC 2.7.7.38). Catalysed by 3-deoxy-manno-octulosonate cytidylyltransferase (CMP-KDO synthetase): kdsB (V3I05_08570).

## Reaction sequence 17 (genes listed for only part of it)
(1) 5-Phospho-alpha-D-ribose 1-diphosphate + L-Glutamine <=> 5-Phosphoribosylamine. 5-Phosphoribosylamine + Diphosphate + L-Glutamate <=> L-Glutamine + 5-Phospho-alpha-D-ribose 1-diphosphate + H2O (R01072, EC 2.4.2.14). Catalysed by amidophosphoribosyltransferase: purF (V3I05_08560).
(2) 5-Phosphoribosylamine <=> 5'-Phosphoribosylglycinamide. ATP + 5-Phosphoribosylamine + Glycine <=> ADP + Orthophosphate + 5'-Phosphoribosylglycinamide (R04144, EC 6.3.4.13). Catalysed by phosphoribosylamine---glycine ligase: purD (V3I05_07385).
(3) 5'-Phosphoribosylglycinamide <=> 5'-Phosphoribosyl-N-formylglycinamide. Reaction R04325 or R06974.
(4) 5'-Phosphoribosyl-N-formylglycinamide <=> 2-(Formamido)-N1-(5'-phosphoribosyl)acetamidine. ATP + 5'-Phosphoribosyl-N-formylglycinamide + L-Glutamine + H2O <=> ADP + Orthophosphate + 2-(Formamido)-N1-(5'-phosphoribosyl)acetamidine + L-Glutamate (R04463, EC 6.3.5.3). Catalysed by phosphoribosylformylglycinamidine synthase subunit PurS: purS (V3I05_02345); phosphoribosylformylglycinamidine synthase subunit PurQ / glutaminase: purQ (V3I05_02340); phosphoribosylformylglycinamidine synthase subunit PurL: purL (V3I05_00135).
(5) 2-(Formamido)-N1-(5'-phosphoribosyl)acetamidine <=> Aminoimidazole ribotide. ATP + 2-(Formamido)-N1-(5'-phosphoribosyl)acetamidine <=> ADP + Orthophosphate + Aminoimidazole ribotide (R04208, EC 6.3.3.1). Catalysed by phosphoribosylformylglycinamidine cyclo-ligase: purM (V3I05_04265).

Name of this pathway: Metabolic pathways - Helicobacter mastomyrinus
KEGG pathway hmy01100
Class: Pathway map
